A KEGG organism pathway
Organism: Pseudoalteromonas sp. Bsw20308 (Prokaryotes > Bacteria > other Gammaproteobacteria > Pseudoalteromonas)
The steps and any description are KEGG's general ones. This genome's genes are matched to them by orthology.

Reaction sequence 1 (genes listed for only part of it):
Step 1: GTP => Formamidopyrimidine nucleoside triphosphate. GTP + H2O <=> Formamidopyrimidine nucleoside triphosphate (R00428, EC 3.5.4.16). Catalysed by GTP cyclohydrolase IA: D172_000640; GTP cyclohydrolase IB: D172_003640.
Step 2: Formamidopyrimidine nucleoside triphosphate => 2,5-Diaminopyrimidine nucleoside triphosphate. Formamidopyrimidine nucleoside triphosphate + H2O <=> 2,5-Diaminopyrimidine nucleoside triphosphate + Formate (R05046, EC 3.5.4.16). Catalysed by GTP cyclohydrolase IA: D172_000640; GTP cyclohydrolase IB: D172_003640.
Step 3: 2,5-Diaminopyrimidine nucleoside triphosphate <=> 2,5-Diamino-6-(5'-triphosphoryl-3',4'-trihydroxy-2'-oxopentyl)-amino-4-oxopyrimidine (R05048, EC 3.5.4.16). Catalysed by GTP cyclohydrolase IA: D172_000640; GTP cyclohydrolase IB: D172_003640.
Step 4: 2,5-Diamino-6-(5'-triphosphoryl-3',4'-trihydroxy-2'-oxopentyl)-amino-4-oxopyrimidine => 7,8-Dihydroneopterin 3'-triphosphate. 7,8-Dihydroneopterin 3'-triphosphate + H2O <=> 2,5-Diamino-6-(5'-triphosphoryl-3',4'-trihydroxy-2'-oxopentyl)-amino-4-oxopyrimidine (R04639, EC 3.5.4.16). Catalysed by GTP cyclohydrolase IA: D172_000640; GTP cyclohydrolase IB: D172_003640.
Step 5: 7,8-Dihydroneopterin 3'-triphosphate => Dihydroneopterin phosphate. Reaction R04638. No gene is listed for this step.
Step 6: Dihydroneopterin phosphate => 7,8-Dihydroneopterin. Reaction R04621. No gene is listed for this step.
* Alternative to steps 5-6: 7,8-Dihydroneopterin 3'-triphosphate => 7,8-Dihydroneopterin. 7,8-Dihydroneopterin 3'-triphosphate + 3 H2O <=> 7,8-Dihydroneopterin + 3 Orthophosphate (R04620, EC 3.1.3.1). Catalysed by alkaline phosphatase: D172_019835, D172_000465, D172_000470; alkaline phosphatase D: D172_019585, D172_006790.
Step 7: 7,8-Dihydroneopterin => 6-(Hydroxymethyl)-7,8-dihydropterin. 7,8-Dihydroneopterin <=> Glycolaldehyde + 6-(Hydroxymethyl)-7,8-dihydropterin (R03504, EC 4.1.2.25). Catalysed by 7,8-dihydroneopterin aldolase/epimerase/oxygenase: folB (D172_014030).
Step 8: 6-(Hydroxymethyl)-7,8-dihydropterin => 6-Hydroxymethyl-7,8-dihydropterin diphosphate. ATP + 6-(Hydroxymethyl)-7,8-dihydropterin <=> AMP + 6-Hydroxymethyl-7,8-dihydropterin diphosphate (R03503, EC 2.7.6.3). Catalysed by 2-amino-4-hydroxy-6-hydroxymethyldihydropteridine diphosphokinase: D172_014025, D172_014425.
Step 9: From the product of step 7: 6-(Hydroxymethyl)-7,8-dihydropterin => Dihydropteroate. 6-(Hydroxymethyl)-7,8-dihydropterin + 4-Aminobenzoate <=> Dihydropteroate + H2O (R03066, EC 2.5.1.15). Catalysed by dihydropteroate synthase: folP (D172_013035).
Step 10: From the product of step 8: 6-Hydroxymethyl-7,8-dihydropterin diphosphate => Dihydropteroate. 6-Hydroxymethyl-7,8-dihydropterin diphosphate + 4-Aminobenzoate <=> Diphosphate + Dihydropteroate (R03067, EC 2.5.1.15). Catalysed by dihydropteroate synthase: folP.
Step 11: Dihydropteroate => Dihydrofolate. ATP + Dihydropteroate + L-Glutamate <=> ADP + Orthophosphate + Dihydrofolate (R02237, EC 6.3.2.12, 6.3.2.17). Catalysed by dihydrofolate synthase / folylpolyglutamate synthase: D172_012885.
Step 12: Dihydrofolate <=> Tetrahydrofolate. Tetrahydrofolate + NAD+ <=> Dihydrofolate + NADH + H+ (R00936, EC 1.5.1.3). Catalysed by dihydrofolate reductase: D172_002425; dihydromonapterin reductase / dihydrofolate reductase: D172_000645. Alternatively: Tetrahydrofolate + NADP+ <=> Dihydrofolate + NADPH + H+ (R00939, EC 1.5.1.3). Catalysed by dihydrofolate reductase: D172_002425; dihydromonapterin reductase / dihydrofolate reductase: D172_000645.

Reaction sequence 2:
Step 1: GTP => (8S)-3',8-Cyclo-7,8-dihydroguanosine 5'-triphosphate. GTP + S-Adenosyl-L-methionine + Reduced acceptor <=> (8S)-3',8-Cyclo-7,8-dihydroguanosine 5'-triphosphate + 5'-Deoxyadenosine + L-Methionine + Acceptor (R09394, EC 4.1.99.22). Catalysed by GTP 3',8-cyclase: moaA (D172_019095), moaA (D172_007185).
Step 2: (8S)-3',8-Cyclo-7,8-dihydroguanosine 5'-triphosphate => Precursor Z. (8S)-3',8-Cyclo-7,8-dihydroguanosine 5'-triphosphate + H2O <=> Precursor Z + Diphosphate (R11372, EC 4.6.1.17). Catalysed by cyclic pyranopterin monophosphate synthase: moaC (D172_007200).
Step 3: Precursor Z => Molybdopterin. Precursor Z + 2 Thiocarboxy-[sulfur-carrier protein] <=> Molybdopterin + 2 Sulfur-carrier protein (R09395, EC 2.8.1.12). Catalysed by molybdopterin synthase catalytic subunit: D172_007210.
Step 4: Molybdopterin => Adenylated molybdopterin. ATP + Molybdopterin <=> Diphosphate + Adenylated molybdopterin (R09726, EC 2.7.7.75). Catalysed by molybdopterin adenylyltransferase: D172_007195.
Step 5: Adenylated molybdopterin => Molybdoenzyme molybdenum cofactor. Adenylated molybdopterin + Molybdate <=> Molybdoenzyme molybdenum cofactor + AMP + H2O (R09735, EC 2.10.1.1). Catalysed by molybdopterin molybdotransferase: D172_007135.

Reaction sequence 3 (genes listed for only part of it):
Step 1: GTP => Formamidopyrimidine nucleoside triphosphate. Reaction R00428 (D172_000640, D172_003640), as in step 1 of reaction sequence 1.
Step 2: Formamidopyrimidine nucleoside triphosphate => 2,5-Diaminopyrimidine nucleoside triphosphate. Reaction R05046 (D172_000640, D172_003640), as in step 2 of reaction sequence 1.
Step 3: 2,5-Diaminopyrimidine nucleoside triphosphate => 2,5-Diamino-6-(5'-triphosphoryl-3',4'-trihydroxy-2'-oxopentyl)-amino-4-oxopyrimidine. Reaction R05048 (D172_000640, D172_003640), as in step 3 of reaction sequence 1.
Step 4: 2,5-Diamino-6-(5'-triphosphoryl-3',4'-trihydroxy-2'-oxopentyl)-amino-4-oxopyrimidine => 7,8-Dihydroneopterin 3'-triphosphate. Reaction R04639 (D172_000640, D172_003640), as in step 4 of reaction sequence 1.
Step 5: 7,8-Dihydroneopterin 3'-triphosphate => 6-Carboxy-5,6,7,8-tetrahydropterin. Reaction R09959. No gene is listed for this step.
Step 6: 6-Carboxy-5,6,7,8-tetrahydropterin => 7-Carboxy-7-carbaguanine. 6-Carboxy-5,6,7,8-tetrahydropterin <=> 7-Carboxy-7-carbaguanine + Ammonia (R10002, EC 4.3.99.3). Catalysed by 7-carboxy-7-deazaguanine synthase: D172_011425.
Step 7: 7-Carboxy-7-carbaguanine => 7-Cyano-7-carbaguanine. 2 ATP + Ammonia + 7-Carboxy-7-carbaguanine <=> 2 AMP + 2 Diphosphate + 7-Cyano-7-carbaguanine (R09978, EC 6.3.4.20). Catalysed by 7-cyano-7-deazaguanine synthase: D172_011430.
Step 8: 7-Cyano-7-carbaguanine => 7-Aminomethyl-7-carbaguanine. 7-Aminomethyl-7-carbaguanine + 2 NADP+ <=> 7-Cyano-7-carbaguanine + 2 NADPH + 2 H+ (R07605, EC 1.7.1.13). Catalysed by 7-cyano-7-deazaguanine reductase: queF (D172_006055).

Further reactions:
* GTP => 2,5-Diamino-6-(5-phospho-D-ribosylamino)pyrimidin-4(3H)-one. GTP + 4 H2O <=> Formate + 2,5-Diamino-6-(5-phospho-D-ribosylamino)pyrimidin-4(3H)-one + 2 Orthophosphate (R00425, EC 3.5.4.25). Catalysed by GTP cyclohydrolase II: D172_015060; 3,4-dihydroxy 2-butanone 4-phosphate synthase / GTP cyclohydrolase II: D172_014340.
* 7,8-Dihydroneopterin 3'-triphosphate <=> 7,8-Dihydromonapterin 3'-triphosphate (R11082, EC 5.1.99.7). Catalysed by D-erythro-7,8-dihydroneopterin triphosphate epimerase: folX (D172_000635).
* 7,8-Dihydroneopterin => 7,8-Dihydroxanthopterin. 7,8-Dihydroneopterin + Oxygen <=> 7,8-Dihydroxanthopterin + Formate + Glycolaldehyde (R11037, EC 1.13.11.81). Catalysed by 7,8-dihydroneopterin aldolase/epimerase/oxygenase: folB.
* 7,8-Dihydroneopterin <=> 7,8-Dihydromonapterin (R11073, EC 5.1.99.8). Catalysed by 7,8-dihydroneopterin aldolase/epimerase/oxygenase: folB.
* 7,8-Dihydromonapterin => 5,6,7,8-Tetrahydromonapterin. 5,6,7,8-Tetrahydromonapterin + NADP+ <=> 7,8-Dihydromonapterin + NADPH + H+ (R11019, EC 1.5.1.50). Catalysed by dihydromonapterin reductase / dihydrofolate reductase: D172_000645.
* Dihydrofolate <=> Folate. Dihydrofolate + NAD+ <=> Folate + NADH + H+ (R02235, EC 1.5.1.3). Catalysed by dihydrofolate reductase: D172_002425.
* Folate => Tetrahydrofolate. Tetrahydrofolate + 2 NAD+ <=> Folate + 2 NADH + 2 H+ (R00937, EC 1.5.1.3). Catalysed by dihydrofolate reductase: D172_002425.
* Tetrahydrofolate <=> THF-L-glutamate. ATP + Tetrahydrofolate + L-Glutamate <=> ADP + Orthophosphate + THF-L-glutamate (R00942, EC 6.3.2.17). Catalysed by dihydrofolate synthase / folylpolyglutamate synthase: D172_012885.
* Folate => Tetrahydrofolate. Tetrahydrofolate + 2 NADP+ <=> Folate + 2 NADPH + 2 H+ (R00940, EC 1.5.1.3). Catalysed by dihydrofolate reductase: D172_002425.
* Dihydrofolate <=> Folate. Dihydrofolate + NADP+ <=> Folate + NADPH + H+ (R02236, EC 1.5.1.3). Catalysed by dihydrofolate reductase: D172_002425.
* Tetrahydrobiopterin => 4a-Hydroxytetrahydrobiopterin. L-Phenylalanine + Tetrahydrobiopterin + Oxygen <=> L-Tyrosine + 4a-Hydroxytetrahydrobiopterin (R07211, EC 1.14.16.1). Catalysed by phenylalanine-4-hydroxylase: phhA (D172_012710).
* 4a-Hydroxytetrahydrobiopterin => Dihydrobiopterin. 4a-Hydroxytetrahydrobiopterin <=> Dihydrobiopterin + H2O (R04734, EC 4.2.1.96). Catalysed by 4a-hydroxytetrahydrobiopterin dehydratase: D172_012705.
* 7,8-Dihydrobiopterin => Tetrahydrobiopterin. Tetrahydrobiopterin + NADP+ <=> 7,8-Dihydrobiopterin + NADPH + H+ (R11765, EC 1.5.1.3). Catalysed by dihydrofolate reductase: D172_002425.
* Molybdoenzyme molybdenum cofactor => Guanylyl molybdenum cofactor. Molybdoenzyme molybdenum cofactor + GTP <=> Guanylyl molybdenum cofactor + Diphosphate (R11581, EC 2.7.7.77). Catalysed by molybdenum cofactor guanylyltransferase: D172_007190.
* Molybdoenzyme molybdenum cofactor => Cytidylyl molybdenum cofactor. Molybdoenzyme molybdenum cofactor + CTP <=> Cytidylyl molybdenum cofactor + Diphosphate (R11582, EC 2.7.7.76). Catalysed by molybdenum cofactor cytidylyltransferase: D172_019080.
* Chorismate => 4-Amino-4-deoxychorismate. Chorismate + L-Glutamine <=> 4-Amino-4-deoxychorismate + L-Glutamate (R01716, EC 2.6.1.85). Catalysed by para-aminobenzoate synthetase component I: D172_011190.
* 4-Amino-4-deoxychorismate => 4-Aminobenzoate. 4-Amino-4-deoxychorismate <=> 4-Aminobenzoate + Pyruvate (R05553, EC 4.1.3.38). Catalysed by 4-amino-4-deoxychorismate lyase: D172_007055.
* THF-polyglutamate <=> THF-polyglutamate. ATP + THF-polyglutamate(n) + L-Glutamate <=> ADP + Orthophosphate + THF-polyglutamate(n+1) (R04241, EC 6.3.2.17). Catalysed by dihydrofolate synthase / folylpolyglutamate synthase: D172_012885.

Name of this pathway: Folate biosynthesis - Pseudoalteromonas sp. Bsw20308
KEGG pathway pbw00790
Class: Metabolism > Metabolism of cofactors and vitamins

Modules complete in this genome:
* Tetrahydrofolate biosynthesis, GTP => THF (M00126)
* Molybdenum cofactor biosynthesis, GTP => molybdenum cofactor (M00880)
